One subsystem of SRR9275233.asm1 (Gibbons-Lab/2021_microbiome_course_data), a genome-scale metabolic model of an organism or community that the file does not name: 216 reactions and 81 genes (part 2 of 2).
The model file names no subsystems; reactions are grouped by the subsystem or pathway that their identifiers have in BiGG, VMH, KEGG or MetaCyc, so a group may be only a fragment of its pathway.

115. Phosphatidate transport via ABC system (n-C16:0, periplasm)
   ATP [cytosol] + H2O [cytosol] + 1,2-dihexadecanoyl-sn-glycerol 3-phosphate [cytosol] -> ADP [cytosol] + H+ [cytosol] + 1,2-dihexadecanoyl-sn-glycerol 3-phosphate [periplasm] + Phosphate [cytosol]
   Genes: k141_35_44
   MetaNetX MNXR102307

116. Phosphatidate transport via ABC system (n-C16:1, periplasm)
   ATP [cytosol] + H2O [cytosol] + 1,2-dihexadec-9-enoyl-sn-glycerol 3-phosphate [cytosol] -> ADP [cytosol] + H+ [cytosol] + 1,2-dihexadec-9-enoyl-sn-glycerol 3-phosphate [periplasm] + Phosphate [cytosol]
   Genes: k141_35_44
   MetaNetX MNXR102308

117. Phosphatidate transport via ABC system (n-C18:0, periplasm)
   ATP [cytosol] + H2O [cytosol] + 1,2-dioctadecanoyl-sn-glycerol 3-phosphate [cytosol] -> ADP [cytosol] + H+ [cytosol] + 1,2-dioctadecanoyl-sn-glycerol 3-phosphate [periplasm] + Phosphate [cytosol]
   Genes: k141_35_44
   MetaNetX MNXR102309

118. Phosphatidate transport via ABC system (n-C18:1, periplasm)
   ATP [cytosol] + H2O [cytosol] + 1,2-dioctadec-11-enoyl-sn-glycerol 3-phosphate [cytosol] -> ADP [cytosol] + H+ [cytosol] + 1,2-dioctadec-11-enoyl-sn-glycerol 3-phosphate [periplasm] + Phosphate [cytosol]
   Genes: k141_35_44
   MetaNetX MNXR102310

119. Phosphatidylethanolamine transport via ABC system (n-C12:0, periplasm)
   ATP [cytosol] + H2O [cytosol] + Phosphatidylethanolamine (didodecanoyl, n-C12:0) [cytosol] -> ADP [cytosol] + H+ [cytosol] + Phosphatidylethanolamine (didodecanoyl, n-C12:0) [periplasm] + Phosphate [cytosol]
   Genes: k141_35_44
   MetaNetX MNXR102441

120. Phosphatidylethanolamine transport via ABC system (n-C14:0, periplasm)
   ATP [cytosol] + H2O [cytosol] + Phosphatidylethanolamine (ditetradecanoyl, n-C14:0) [cytosol] -> ADP [cytosol] + H+ [cytosol] + Phosphatidylethanolamine (ditetradecanoyl, n-C14:0) [periplasm] + Phosphate [cytosol]
   Genes: k141_35_44
   MetaNetX MNXR102442

121. Phosphatidylethanolamine transport via ABC system (n-C14:1, periplasm)
   ATP [cytosol] + H2O [cytosol] + Phosphatidylethanolamine (ditetradec-7-enoyl, n-C14:1) [cytosol] -> ADP [cytosol] + H+ [cytosol] + Phosphatidylethanolamine (ditetradec-7-enoyl, n-C14:1) [periplasm] + Phosphate [cytosol]
   Genes: k141_35_44
   MetaNetX MNXR102443

122. Phosphatidylethanolamine transport via ABC system (n-C16:1, periplasm)
   ATP [cytosol] + H2O [cytosol] + Phosphatidylethanolamine (dihexadec-9enoyl, n-C16:1) [cytosol] -> ADP [cytosol] + H+ [cytosol] + Phosphatidylethanolamine (dihexadec-9enoyl, n-C16:1) [periplasm] + Phosphate [cytosol]
   Genes: k141_35_44
   MetaNetX MNXR102445

123. Phosphatidylethanolamine transport via ABC system (n-C18:0, periplasm)
   ATP [cytosol] + H2O [cytosol] + Phosphatidylethanolamine (dioctadecanoyl, n-C18:0) [cytosol] -> ADP [cytosol] + H+ [cytosol] + Phosphatidylethanolamine (dioctadecanoyl, n-C18:0) [periplasm] + Phosphate [cytosol]
   Genes: k141_35_44
   MetaNetX MNXR102450

124. Phosphatidylethanolamine transport via ABC system (n-C18:1, periplasm)
   ATP [cytosol] + H2O [cytosol] + Phosphatidylethanolamine (dioctadec-11-enoyl, n-C18:1) [cytosol] -> ADP [cytosol] + H+ [cytosol] + Phosphatidylethanolamine (dioctadec-11-enoyl, n-C18:1) [periplasm] + Phosphate [cytosol]
   Genes: k141_35_44
   MetaNetX MNXR102459

125. Phosphatidylglycerol transport via ABC system (n-C12:0, periplasm)
   ATP [cytosol] + H2O [cytosol] + Phosphatidylglycerol (didodecanoyl, n-C12:0) [cytosol] -> ADP [cytosol] + H+ [cytosol] + Phosphatidylglycerol (didodecanoyl, n-C12:0) [periplasm] + Phosphate [cytosol]
   Genes: k141_35_44
   MetaNetX MNXR102516

126. Phosphatidylglycerol transport via ABC system (n-C14:0, periplasm)
   ATP [cytosol] + H2O [cytosol] + Phosphatidylglycerol (ditetradecanoyl, n-C14:0) [cytosol] -> ADP [cytosol] + H+ [cytosol] + Phosphatidylglycerol (ditetradecanoyl, n-C14:0) [periplasm] + Phosphate [cytosol]
   Genes: k141_35_44
   MetaNetX MNXR102517

127. Phosphatidylglycerol transport via ABC system (n-C14:1, periplasm)
   ATP [cytosol] + H2O [cytosol] + Phosphatidylglycerol (ditetradec-7-enoyl, n-C14:1) [cytosol] -> ADP [cytosol] + H+ [cytosol] + Phosphatidylglycerol (ditetradec-7-enoyl, n-C14:1) [periplasm] + Phosphate [cytosol]
   Genes: k141_35_44
   MetaNetX MNXR102518

128. Phosphatidylglycerol transport via ABC system (n-C16:0, periplasm)
   ATP [cytosol] + H2O [cytosol] + Phosphatidylglycerol (dihexadecanoyl, n-C16:0) [cytosol] -> ADP [cytosol] + H+ [cytosol] + Phosphatidylglycerol (dihexadecanoyl, n-C16:0) [periplasm] + Phosphate [cytosol]
   Genes: k141_35_44
   MetaNetX MNXR102519

129. Phosphatidylglycerol transport via ABC system (n-C16:1, periplasm)
   ATP [cytosol] + H2O [cytosol] + Phosphatidylglycerol (dihexadec-9-enoyl, n-C16:1) [cytosol] -> ADP [cytosol] + H+ [cytosol] + Phosphatidylglycerol (dihexadec-9-enoyl, n-C16:1) [periplasm] + Phosphate [cytosol]
   Genes: k141_35_44
   MetaNetX MNXR102520

130. Phosphatidylglycerol transport via ABC system (n-C18:0, periplasm)
   ATP [cytosol] + H2O [cytosol] + Phosphatidylglycerol (dioctadecanoyl, n-C18:0) [cytosol] -> ADP [cytosol] + H+ [cytosol] + Phosphatidylglycerol (dioctadecanoyl, n-C18:0) [periplasm] + Phosphate [cytosol]
   Genes: k141_35_44
   MetaNetX MNXR102521

131. Phosphatidylglycerol transport via ABC system (n-C18:1, periplasm)
   ATP [cytosol] + H2O [cytosol] + Phosphatidylglycerol (dioctadec-11-enoyl, n-C18:1) [cytosol] -> ADP [cytosol] + H+ [cytosol] + Phosphatidylglycerol (dioctadec-11-enoyl, n-C18:1) [periplasm] + Phosphate [cytosol]
   Genes: k141_35_44
   MetaNetX MNXR102524

132. Phosphatidylglycerophosphate transport via ABC system (n-C12:0, periplasm)
   ATP [cytosol] + H2O [cytosol] + Phosphatidylglycerophosphate (didodecanoyl, n-C12:0) [cytosol] -> ADP [cytosol] + H+ [cytosol] + Phosphatidylglycerophosphate (didodecanoyl, n-C12:0) [periplasm] + Phosphate [cytosol]
   Genes: k141_35_44
   MetaNetX MNXR102550

133. Phosphatidylglycerophosphate transport via ABC system (n-C14:0, periplasm)
   ATP [cytosol] + H2O [cytosol] + Phosphatidylglycerophosphate (ditetradecanoyl, n-C14:0) [cytosol] -> ADP [cytosol] + H+ [cytosol] + Phosphatidylglycerophosphate (ditetradecanoyl, n-C14:0) [periplasm] + Phosphate [cytosol]
   Genes: k141_35_44
   MetaNetX MNXR102551

134. Phosphatidylglycerophosphate transport via ABC system (n-C14:1, periplasm)
   ATP [cytosol] + H2O [cytosol] + Phosphatidylglycerophosphate (ditetradec-7-enoyl, n-C14:1) [cytosol] -> ADP [cytosol] + H+ [cytosol] + Phosphatidylglycerophosphate (ditetradec-7-enoyl, n-C14:1) [periplasm] + Phosphate [cytosol]
   Genes: k141_35_44
   MetaNetX MNXR102552

135. Phosphatidylglycerophosphate transport via ABC system (n-C16:0, periplasm)
   ATP [cytosol] + H2O [cytosol] + Phosphatidylglycerophosphate (dihexadecanoyl, n-C16:0) [cytosol] -> ADP [cytosol] + H+ [cytosol] + Phosphatidylglycerophosphate (dihexadecanoyl, n-C16:0) [periplasm] + Phosphate [cytosol]
   Genes: k141_35_44
   MetaNetX MNXR102553

136. Phosphatidylglycerophosphate transport via ABC system (n-C16:1, periplasm)
   ATP [cytosol] + H2O [cytosol] + Phosphatidylglycerophosphate (dihexadec-9-enoyl, n-C16:1) [cytosol] -> ADP [cytosol] + H+ [cytosol] + Phosphatidylglycerophosphate (dihexadec-9-enoyl, n-C16:1) [periplasm] + Phosphate [cytosol]
   Genes: k141_35_44
   MetaNetX MNXR102554

137. Phosphatidylglycerophosphate transport via ABC system (n-C18:0, periplasm)
   ATP [cytosol] + H2O [cytosol] + Phosphatidylglycerophosphate (dioctadecanoyl, n-C18:0) [cytosol] -> ADP [cytosol] + H+ [cytosol] + Phosphatidylglycerophosphate (dioctadecanoyl, n-C18:0) [periplasm] + Phosphate [cytosol]
   Genes: k141_35_44
   MetaNetX MNXR102555

138. Phosphatidylglycerophosphate transport via ABC system (n-C18:1, periplasm)
   ATP [cytosol] + H2O [cytosol] + Phosphatidylglycerophosphate (dioctadec-11-enoyl, n-C18:1) [cytosol] -> ADP [cytosol] + H+ [cytosol] + Phosphatidylglycerophosphate (dioctadec-11-enoyl, n-C18:1) [periplasm] + Phosphate [cytosol]
   Genes: k141_35_44
   MetaNetX MNXR102558

139. Phosphate transport in via three Na+ symporter (periplasm)
   3 Sodium [periplasm] + Phosphate [periplasm] -> 3 Sodium [cytosol] + Phosphate [cytosol]
   Genes: k141_232_28
   MetaNetX MNXR102874

140. Inorganic diphosphatase (one proton translocation) (periplasm), EC 3.6.1.1
   H2O [cytosol] + Diphosphate [cytosol] -> H+ [periplasm] + 2 Phosphate [cytosol]
   Genes: k141_35_12
   Rhea 24576, 24577; KEGG R00004; MetaNetX MNXR100808

141. Propanol transport in via proton symport (periplasm)
   H+ [periplasm] + 1-Propanol [periplasm] -> H+ [cytosol] + 1-Propanol [cytosol]
   MetaNetX MNXR103124

142. L-Prolinylglycine (Pro-Gly) transport via ABC system (periplasm)
   ATP [cytosol] + H2O [cytosol] + L-Prolinylglycine [periplasm] -> ADP [cytosol] + H+ [cytosol] + Phosphate [cytosol] + L-Prolinylglycine [cytosol]
   Genes: k141_237_10
   MetaNetX MNXR103190

143. L-proline transport via ABC system (periplasm)
   ATP [cytosol] + H2O [cytosol] + L-Proline [periplasm] -> ADP [cytosol] + H+ [cytosol] + Phosphate [cytosol] + L-Proline [cytosol]
   Genes: k141_107_11 or k141_207_11 or k141_255_6 or (k141_207_11 and k141_207_12)
   Rhea 29815, 29816; MetaNetX MNXR103210

144. Putrescine transport via ABC system (periplasm), EC 3.6.3.31
   ATP [cytosol] + H2O [cytosol] + Putrescine [periplasm] -> ADP [cytosol] + H+ [cytosol] + Phosphate [cytosol] + Putrescine [cytosol]
   Genes: k141_190_11 or k141_190_13 or (k141_149_47 and k141_190_13) or (k141_190_11 and k141_190_12) or (k141_190_11 and k141_190_13) or (k141_149_47 and k141_190_12 and k141_190_13) or (k141_190_11 and k141_190_12 and k141_190_13) or (k141_190_12 and k141_190_13 and k141_35_19)
   Rhea 29995, 29996; MetaNetX MNXR103338

145. P methyltoluene passive diffusion
   P-methyltoluene [periplasm] -> P-methyltoluene [cytosol]
   MetaNetX MNXR103388

146. R 3 Hydroxy acid transport diffusion C70   periplasm
   3 hydroxyheptanoic acid [periplasm] <-> 3 hydroxyheptanoic acid [cytosol]

147. R 3 Hydroxyphenyl acid transport diffusion C50   periplasm
   3 Hydroxy 5 phenylpentanoic acic [periplasm] <-> 3 Hydroxy 5 phenylpentanoic acic [cytosol]

148. R 3 Hydroxyphenyl acid transport diffusion C60   periplasm
   3 Hydroxy 6 phenylhexanoic acid [periplasm] <-> 3 Hydroxy 6 phenylhexanoic acid [cytosol]

149. R 3 Hydroxyphenyl acid transport diffusion C70   periplasm
   3 Hydroxy 7 phenylheptanoic acid [periplasm] <-> 3 Hydroxy 7 phenylheptanoic acid [cytosol]

150. R 3 Hydroxyphenyl acid transport diffusion C80   periplasm
   3 Hydroxy 8 phenyloctanoic acid [periplasm] <-> 3 Hydroxy 8 phenyloctanoic acid [cytosol]

151. D-ribose transport via ABC system (periplasm), EC 3.6.3.17
   ATP [cytosol] + H2O [cytosol] + D-Ribose [periplasm] -> ADP [cytosol] + H+ [cytosol] + Phosphate [cytosol] + D-Ribose [cytosol]
   Genes: k141_264_14 or k141_30_14 or k141_34_22
   Rhea 29903, 29904; MetaNetX MNXR104034

152. L-rhamnose transport via proton symport (periplasm)
   H+ [periplasm] + L-Rhamnose [periplasm] -> H+ [cytosol] + L-Rhamnose [cytosol]
   Genes: k141_18_15
   Rhea 29947, 29948; MetaNetX MNXR104041

153. Salmochelin S4 transport via ABC system periplasm
   ATP [cytosol] + H2O [cytosol] + Salmochelin-S4 [cytosol] -> ADP [cytosol] + H+ [cytosol] + Phosphate [cytosol] + Salmochelin-S4 [periplasm]
   Genes: k141_35_44
   MetaNetX MNXR104260

154. Sulfite transport via ABC system (periplasm)
   ATP [cytosol] + H2O [cytosol] + Sulfite [periplasm] -> ADP [cytosol] + H+ [cytosol] + Phosphate [cytosol] + Sulfite [cytosol]
   Genes: k141_149_47 or k141_43_9
   MetaNetX MNXR104458

155. Sulfate transport via sodium symport
   Sodium [periplasm] + Sulfate [periplasm] -> Sodium [cytosol] + Sulfate [cytosol]
   Genes: k141_190_97

156. Sucrose transport via PEP:Pyr  (periplasm)
   Phosphoenolpyruvate [cytosol] + Sucrose [periplasm] -> Pyruvate [cytosol] + Sucrose 6-phosphate [cytosol]
   Genes: k141_131_19
   MetaNetX MNXR104643

157. D-tartrate transport via proton symport (3 H) (periplasm)
   3 H+ [periplasm] + D-tartrate [periplasm] -> 3 H+ [cytosol] + D-tartrate [cytosol]
   Genes: k141_85_10
   MetaNetX MNXR104725

158. Thymidine transport in via proton symport (periplasm)
   H+ [periplasm] + Thymidine [periplasm] -> H+ [cytosol] + Thymidine [cytosol]
   Genes: k141_88_21
   Rhea 29955, 29956; MetaNetX MNXR104818

159. L-threonine transport via ABC system (periplasm)
   ATP [cytosol] + H2O [cytosol] + L-Threonine [periplasm] -> ADP [cytosol] + H+ [cytosol] + Phosphate [cytosol] + L-Threonine [cytosol]
   Genes: k141_43_7 or (k141_34_22 and k141_43_7)
   MetaNetX MNXR104849

160. Trinitrotoluene transport via diffusion  periplasm to cytosol  irreversible
   2 4 6 Trinitrotoluene [periplasm] -> 2 4 6 Trinitrotoluene [cytosol]

161. Toluene transport in via proton symport
   H+ [periplasm] + Toluene [periplasm] -> H+ [cytosol] + Toluene [cytosol]
   MetaNetX MNXR104916

162. Trehalose transport via PEP:Pyr PTS (periplasm), EC 2.7.1.69
   Phosphoenolpyruvate [cytosol] + Trehalose [periplasm] -> Pyruvate [cytosol] + Alpha,alpha'-Trehalose 6-phosphate [cytosol]
   Genes: k141_131_19
   MetaNetX MNXR104931

163. Tetracycline transport
   H+ [periplasm] + Tetracycline [periplasm] -> H+ [cytosol] + Tetracycline [cytosol]

164. Urea transport via facilitate diffusion (periplasm)
   Urea [periplasm] <-> Urea [cytosol]
   Genes: k141_73_20
   Rhea 32799, 32800; MetaNetX MNXR105156

165. Uridine transport in via proton symport (periplasm)
   H+ [periplasm] + Uridine [periplasm] -> H+ [cytosol] + Uridine [cytosol]
   Genes: k141_88_21
   Rhea 29951, 29952; MetaNetX MNXR105166

166. L-valine transport via ABC system (periplasm)
   ATP [cytosol] + H2O [cytosol] + L-Valine [periplasm] -> ADP [cytosol] + H+ [cytosol] + Phosphate [cytosol] + L-Valine [cytosol]
   Genes: k141_255_6 or k141_43_7 or (k141_107_11 and k141_43_7) or (k141_34_22 and k141_43_7)
   Rhea 29803, 29804; MetaNetX MNXR105187

167. Xanthine transport in via proton symport (periplasm)
   H+ [periplasm] + Xanthine [periplasm] -> H+ [cytosol] + Xanthine [cytosol]
   Genes: k141_266_6 or k141_69_43
   Rhea 29663, 29664; MetaNetX MNXR105227

168. Xanthosine transport via proton symport (periplasm)
   H+ [periplasm] + Xanthosine [periplasm] -> H+ [cytosol] + Xanthosine [cytosol]
   Genes: k141_88_21
   Rhea 28939, 28940; MetaNetX MNXR105246

169. D-xylose transport in via proton symport (periplasm)
   H+ [periplasm] + D-Xylose [periplasm] -> H+ [cytosol] + D-Xylose [cytosol]
   Genes: k141_172_19 or k141_49_139
   Rhea 28959, 28960; MetaNetX MNXR105271

170. Autoinducer-2 ABC transporter
   ATP [cytosol] + H2O [cytosol] + (2R,4S)-2-methyl-2,3,3,4-tetrahydroxytetrahydrofuran [periplasm] -> ADP [cytosol] + H+ [cytosol] + (2R,4S)-2-methyl-2,3,3,4-tetrahydroxytetrahydrofuran [cytosol] + Phosphate [cytosol]
   Genes: k141_34_22

171. Quorum signal AI-2 exporter
   (2R,4S)-2-methyl-2,3,3,4-tetrahydroxytetrahydrofuran [cytosol] -> (2R,4S)-2-methyl-2,3,3,4-tetrahydroxytetrahydrofuran [periplasm]

172. L-alanine transport via ABC system (periplasm)
   L-Alanine [periplasm] + ATP [cytosol] + H2O [cytosol] -> ADP [cytosol] + L-Alanine [cytosol] + H+ [cytosol] + Phosphate [cytosol]
   Genes: k141_107_11 or k141_43_7 or (k141_34_22 and k141_43_7)
   MetaNetX MNXR95703

173. L-alanine export via facilited diffusion
   L-Alanine [cytosol] -> L-Alanine [periplasm]

174. L-alanine transport in via proton symport (periplasm)
   L-Alanine [periplasm] + H+ [periplasm] -> L-Alanine [cytosol] + H+ [cytosol]
   Genes: k141_201_39
   Rhea 29443, 29444; MetaNetX MNXR95704

175. L-alanine transport in via sodium symport (periplasm)
   L-Alanine [periplasm] + Sodium [periplasm] -> L-Alanine [cytosol] + Sodium [cytosol]
   Genes: k141_266_10
   Rhea 29283, 29284; MetaNetX MNXR95692

176. L-arabinose transport via ABC system (periplasm), EC 3.6.3.17
   L-Arabinose [periplasm] + ATP [cytosol] + H2O [cytosol] -> ADP [cytosol] + L-Arabinose [cytosol] + H+ [cytosol] + Phosphate [cytosol]
   Genes: k141_264_14
   MetaNetX MNXR95935

177. L-arabinose transport via proton antiport (periplasm)
   L-Arabinose [cytosol] + H+ [periplasm] -> L-Arabinose [periplasm] + H+ [cytosol]
   Genes: k141_235_102
   MetaNetX MNXR95937

178. L-arabinose transport via proton symport (periplasm)
   L-Arabinose [periplasm] + H+ [periplasm] -> L-Arabinose [cytosol] + H+ [cytosol]
   Genes: k141_41_1
   MetaNetX MNXR95936

179. Arsenate reversible transport via symport (periplasm)
   Arsenate [periplasm] + H+ [periplasm] -> Arsenate [cytosol] + H+ [cytosol]
   Genes: k141_164_39
   MetaNetX MNXR96074

180. Arsenate transporter via sodium antiport (periplasm)
   Arsenate [cytosol] + Sodium [periplasm] -> Arsenate [periplasm] + Sodium [cytosol]
   MetaNetX MNXR96075

181. Cadmium (Cd+2) transport out via proton antiport (periplasm)
   Cadmium [cytosol] + H+ [periplasm] + Potassium [periplasm] -> Cadmium [periplasm] + H+ [cytosol] + Potassium [cytosol]
   Genes: k141_168_12 or (k141_264_18 and k141_69_48)
   MetaNetX MNXR96498

182. Ammonium transport out via K+ antiport (periplasm)
   Potassium [cytosol] + Ammonium [periplasm] -> Potassium [periplasm] + Ammonium [cytosol]
   Genes: k141_34_3
   MetaNetX MNXR101952

183. Cobalt transport out via proton antiporter (periplasm)
   Co2+ [cytosol] + H+ [periplasm] + Potassium [periplasm] -> Co2+ [periplasm] + H+ [cytosol] + Potassium [cytosol]
   Genes: k141_168_12 or (k141_264_18 and k141_69_48)
   MetaNetX MNXR96822

184. Iron(II) transport out via antiport (periplasm)
   Fe2+ [cytosol] + H+ [periplasm] + Potassium [periplasm] -> Fe2+ [periplasm] + H+ [cytosol] + Potassium [cytosol]
   Genes: k141_168_12 or (k141_264_18 and k141_69_48)
   MetaNetX MNXR99507

185. Iron (II) transport via ABC system (GTP) (periplasm)
   Fe2+ [periplasm] + GTP [cytosol] + H2O [cytosol] -> Fe2+ [cytosol] + GDP [cytosol] + H+ [cytosol] + Phosphate [cytosol]
   Genes: k141_228_9
   MetaNetX MNXR99502

186. H+/K+ gastric/non-gastric P-ATPase and ABC ATPase (periplasm), EC 3.6.3.10, 3.6.3.12
   ATP [cytosol] + H2O [cytosol] + Potassium [periplasm] -> ADP [cytosol] + H+ [periplasm] + Potassium [cytosol] + Phosphate [cytosol]
   Genes: k141_271_17 and k141_271_18 and k141_271_19
   Rhea 16777, 16778; MetaNetX MNXR100657

187. Nickel transport out via antiport (periplasm)
   H+ [periplasm] + Potassium [periplasm] + Nickel [cytosol] -> H+ [cytosol] + Potassium [cytosol] + Nickel [periplasm]
   Genes: k141_168_12 or (k141_264_18 and k141_69_48)
   MetaNetX MNXR101957

188. Zinc transport out via antiport (periplasm)
   H+ [periplasm] + Potassium [periplasm] + Zinc [cytosol] -> H+ [cytosol] + Potassium [cytosol] + Zinc [periplasm]
   Genes: k141_168_12 or (k141_264_18 and k141_69_48)
   MetaNetX MNXR105279

189. D-carnitine transport via ABC system (periplasm)
   ATP [cytosol] + D-Carnitine [periplasm] + H2O [cytosol] -> ADP [cytosol] + D-Carnitine [cytosol] + H+ [cytosol] + Phosphate [cytosol]
   Genes: k141_207_11 and k141_207_12
   MetaNetX MNXR96902

190. L-carnitine/D-carnitine antiporter (periplasm)
   D-Carnitine [cytosol] + L-Carnitine [periplasm] -> D-Carnitine [periplasm] + L-Carnitine [cytosol]
   MetaNetX MNXR96909

191. Chromate transport via ABC system (periplasm)
   ATP [cytosol] + Chromate [periplasm] + H2O [cytosol] -> ADP [cytosol] + Chromate [cytosol] + H+ [cytosol] + Phosphate [cytosol]
   Genes: k141_149_47 or k141_43_9
   MetaNetX MNXR96912

192. Chromate transport out via proton antiport (cytoplasm to periplasm)
   Chromate [cytosol] + H+ [periplasm] -> Chromate [periplasm] + H+ [cytosol]
   Genes: k141_184_10
   MetaNetX MNXR96913

193. L-cysteine export via ABC system (cytoplasm to periplasm), EC 3.6.3.21
   ATP [cytosol] + L-Cysteine [cytosol] + H2O [cytosol] -> ADP [cytosol] + L-Cysteine [periplasm] + H+ [cytosol] + Phosphate [cytosol]
   Genes: k141_61_40 or k141_61_41
   Rhea 29783, 29784; MetaNetX MNXR97026

194. L-cysteine uptake via ABC system (periplasm), EC 3.6.3.21
   ATP [cytosol] + L-Cysteine [periplasm] + H2O [cytosol] -> ADP [cytosol] + L-Cysteine [cytosol] + H+ [cytosol] + Phosphate [cytosol]
   Genes: k141_35_19
   Rhea 29783, 29784; MetaNetX MNXR97025

195. D-arabinose transport via proton symport (periplasm)
   D Arabinose [periplasm] + H+ [periplasm] -> D Arabinose [cytosol] + H+ [cytosol]
   Genes: k141_41_1
   MetaNetX MNXR97148

196. D-arabinose transport via proton antiport (periplasm)
   D Arabinose [cytosol] + H+ [periplasm] -> D Arabinose [periplasm] + H+ [cytosol]
   Genes: k141_235_102
   MetaNetX MNXR97149

197. Glycine betaine transport via ABC system (periplasm)
   ATP [cytosol] + Glycine betaine [periplasm] + H2O [cytosol] -> ADP [cytosol] + Glycine betaine [cytosol] + H+ [cytosol] + Phosphate [cytosol]
   Genes: k141_207_11 or (k141_207_11 and k141_207_12) or (k141_207_11 and k141_207_12 and k141_207_13)
   Rhea 32783, 32784; MetaNetX MNXR100314

198. Glycine betaine transport via proton antiport (periplasm)
   Glycine betaine [cytosol] + H+ [periplasm] -> Glycine betaine [periplasm] + H+ [cytosol]

199. Glycine transport in via sodium symport (periplasm)
   Glycine [periplasm] + Sodium [periplasm] -> Glycine [cytosol] + Sodium [cytosol]
   Genes: k141_266_10
   MetaNetX MNXR100351

200. Glycine transport via facillitated diffusion
   Glycine [cytosol] <-> Glycine [periplasm]
   Genes: k141_73_20

201. Guanosine transport in via proton symport (periplasm)
   Guanosine [periplasm] + H+ [periplasm] -> Guanosine [cytosol] + H+ [cytosol]
   Genes: k141_88_21
   MetaNetX MNXR100434

202. Guanosine transport out via proton antiport (periplasm)
   Guanosine [cytosol] + H+ [periplasm] -> Guanosine [periplasm] + H+ [cytosol]
   Genes: k141_80_16

203. Inosine transport in via proton symport (periplasm)
   H+ [periplasm] + Inosine [periplasm] -> H+ [cytosol] + Inosine [cytosol]
   Genes: k141_88_21
   Rhea 29963, 29964; MetaNetX MNXR100850

204. Inosine transport out via proton antiport (perisplasm)
   H+ [periplasm] + Inosine [cytosol] -> H+ [cytosol] + Inosine [periplasm]
   Genes: k141_80_16

205. L-lysine transport via ABC system (periplasm), EC 3.6.3.21
   ATP [cytosol] + H2O [cytosol] + L-Lysine [periplasm] -> ADP [cytosol] + H+ [cytosol] + L-Lysine [cytosol] + Phosphate [cytosol]
   Genes: k141_43_9
   Rhea 29887, 29888; MetaNetX MNXR101265

206. L-lysine transport out via proton antiport (cytoplasm to periplasm)
   H+ [periplasm] + L-Lysine [cytosol] -> H+ [cytosol] + L-Lysine [periplasm]
   Genes: k141_200_2
   MetaNetX MNXR101267

207. Melibiose transport in via symport (periplasm)
   H+ [periplasm] + Melibiose [periplasm] -> H+ [cytosol] + Melibiose [cytosol]
   Genes: k141_172_19
   MetaNetX MNXR138587

208. Melibiose transport in via antiport (periplasm)
   H+ [periplasm] + Melibiose [cytosol] -> H+ [cytosol] + Melibiose [periplasm]
   Genes: k141_235_102
   MetaNetX MNXR138588

209. Manganese transport in via permease (no H+)
   Manganese [cytosol] -> Manganese [periplasm]
   Genes: k141_182_20

210. Manganese (Mn+2) transport in via proton symport (periplasm)
   H+ [periplasm] + Manganese [periplasm] -> H+ [cytosol] + Manganese [cytosol]
   Genes: k141_167_7 or k141_28_3
   Rhea 29007, 29008; MetaNetX MNXR101681

211. Protoheme transport via ABC system  periplasm to cytosol
   ATP [cytosol] + H2O [cytosol] + Protoheme [periplasm] -> ADP [cytosol] + H+ [cytosol] + Protoheme [cytosol] + Phosphate [cytosol]
   Genes: k141_183_139 and k141_189_14

212. Protoheme transport via ABC system (periplasm), EC 3.6.3.41
   ATP [cytosol] + H2O [cytosol] + Protoheme [cytosol] -> ADP [cytosol] + H+ [cytosol] + Protoheme [periplasm] + Phosphate [cytosol]
   Genes: k141_30_14
   Rhea 19261, 19262; MetaNetX MNXR102624

213. Spermidine transport via ABC system (periplasm), EC 3.6.3.31
   ATP [cytosol] + H2O [cytosol] + Spermidine [periplasm] -> ADP [cytosol] + H+ [cytosol] + Phosphate [cytosol] + Spermidine [cytosol]
   Genes: k141_190_11 or (k141_190_11 and k141_190_12) or (k141_190_11 and k141_190_12 and k141_190_13)
   Rhea 29999, 30000; MetaNetX MNXR104494

214. Spermidine transport out via proton antiport (periplasm)
   H+ [periplasm] + Spermidine [cytosol] -> H+ [cytosol] + Spermidine [periplasm]
   Rhea 28735, 28736; MetaNetX MNXR104497

215. Uracil transport in via proton symport (periplasm)
   H+ [periplasm] + Uracil [periplasm] -> H+ [cytosol] + Uracil [cytosol]
   Genes: k141_266_6 or k141_69_43
   Rhea 29239, 29240; MetaNetX MNXR105148

216. Uracil export via facillitated diffusion (periplasm)
   Uracil [cytosol] -> Uracil [periplasm]

Subsystem: Transport, Inner Membrane